# Natural killer cell mediated cytotoxicity - Canis lupus dingo (dingo)
KEGG pathway clud04650
Organism: Canis lupus dingo (dingo) (Eukaryotes > Animals > Mammals > Carnivora)
The steps and any description are KEGG's general ones. This genome's genes are matched to them by orthology.
Class: Organismal Systems > Immune system

[Interactions and regulation (reference wiring, genes placed by orthology)]
- KLRD1 activates PTPN6 and AGRN/PTPN11.
- AGRN/PTPN11 inhibits VAV3/VAV1/VAV2, LCP2 and LAT/LAT2 by dephosphorylation.
- LCP2 activates GRB2.
- GRB2 activates SOS2/SOS1.
- SOS2/SOS1 activates HRAS/KRAS/NRAS.
- HRAS/KRAS/NRAS activates BRAF/RAF1/ARAF.
- BRAF/RAF1/ARAF activates MAP2K1/MAP2K2 by phosphorylation.
- MAP2K1/MAP2K2 activates MAPK3/MAPK1/112669083 [ERK] by phosphorylation.
- MAPK3/MAPK1/112669083 [ERK] acts indirectly on TNF, CSF2 and IFNG.
- IFNG activates IFNGR1/IFNGR2 and IFNAR1 group (IFNAR1, IFNAR2, IFNGR1, IFNGR2).
- IFNGR1/IFNGR2 acts indirectly on FAS.
- IFNAR1 group acts indirectly on TNFSF10.
- VAV3/VAV1/VAV2 activates RAC1/RAC2/RAC3.
- RAC1/RAC2/RAC3 activates PAK1.
- PAK1 activates MAP2K1/MAP2K2 by phosphorylation.
- LAT/LAT2 activates GRB2.
- PTPN6 inhibits VAV3/VAV1/VAV2, LCP2 and LAT/LAT2 by dephosphorylation.
- ICAM1/ICAM2 activates the complex of ITGAL + ITGB2.
- ICAM1/ICAM2 activates the complex of ITGB2 + ITGAL.
- The complex of ITGB2 + ITGAL activates PTK2B and VAV3/VAV1/VAV2.
- PTK2B activates RAC1/RAC2/RAC3.
- LCK activates TYROBP by phosphorylation.
- TYROBP activates 112670773 [ZAP70] and SYK.
- TYROBP binds KLRD1 and NCR2.
- SYK activates PIK3CD group (PIK3CD, PIK3CB, PIK3CA, PIK3R3, PIK3R1, PIK3R2) and SHC1 group (SHC1, SHC2, SHC3, SHC4).
- SYK activates LCP2, LAT/LAT2 and LAT by phosphorylation.
- SHC1 group activates GRB2.
- PIK3CD group activates RAC1/RAC2/RAC3.
- LAT activates GRB2 and PLCG1/PLCG2.
- 112670773 [ZAP70] activates PIK3CD group and SHC1 group.
- 112670773 [ZAP70] activates LCP2, LAT/LAT2 and LAT by phosphorylation.
- SH3BP2 binds VAV3/VAV1/VAV2 and PLCG1/PLCG2.
- PLCG1/PLCG2 activates VAV3/VAV1/VAV2.
- 125755517 [IGH] activates 112643037 [FCGR3].
- FYN activates TYROBP, FCER1G and CD247 by phosphorylation.
- CD247 activates 112670773 [ZAP70] and SYK.
- CD247 binds NCR1, 112643037 [FCGR3] and NCR3.
- FCER1G activates 112670773 [ZAP70] and SYK.
- FCER1G binds NCR1, 112643037 [FCGR3] and NCR3.
- 112643455 [RAET1] activates KLRK1.
- 112644296 [ULBP] activates KLRK1.
- CD48 activates CD244.
- CD244 activates SH2D1B, SH2D1A and LAT.
- SH2D1A activates FYN.
- FYN activates CD244 by phosphorylation.
- HCST activates PLCG1/PLCG2, PIK3CD group and GRB2.
- HCST binds KLRK1.
- PPP3CA group (PPP3CA, PPP3CB, PPP3CC, PPP3R2, PPP3R1) activates NFATC2/NFATC1 by dephosphorylation.
- NFATC2/NFATC1 acts indirectly on TNF and CSF2.
- IFNG group (IFNG, IFNB1, 112650216 [IFNA], 112650218 [IFNA], 112650347 [IFNA], 112650391 [IFNA], 112650394 [IFNA], 112650424 [IFNA], 112650509 [IFNA], 112662614 [IFNA], 112662615 [IFNA], 112662616 [IFNA], 118350179 [IFNA], 118350181 [IFNA], 118350183 [IFNA], 118350222 [IFNA], 118350223 [IFNA], 118350228 [IFNA], 125756056 [IFNA], 125756057 [IFNA]) activates IFNAR1 group.
- FASLG activates FAS.
- 112657189 [GZMB] activates CASP3 and BID/112667429 [BID].

[Genes]
- PIK3CD (112646871): phosphatidylinositol 4,5-bisphosphate 3-kinase catalytic subunit delta isoform isoform X5 [K00922; EC 2.7.1.153]
- PIK3CB (112661215): phosphatidylinositol 4,5-bisphosphate 3-kinase catalytic subunit beta isoform [K00922; EC 2.7.1.153]
- PIK3CA (112662621): phosphatidylinositol 4,5-bisphosphate 3-kinase catalytic subunit alpha isoform [K00922; EC 2.7.1.153]
- PLCG1 (112673956): 1-phosphatidylinositol 4,5-bisphosphate phosphodiesterase gamma-1 isoform X3 [K01116; EC 3.1.4.11]
- 112657189: granzyme B-like [K01353; EC 3.4.21.79]
- CASP3 (112675231): caspase-3 isoform X1 [K02187; EC 3.4.22.56]
- PIK3R3 (112642563): phosphatidylinositol 3-kinase regulatory subunit gamma isoform X1 [K02649]
- PIK3R1 (112660199): phosphatidylinositol 3-kinase regulatory subunit alpha isoform X1 [K02649]
- PIK3R2 (112666735): phosphatidylinositol 3-kinase regulatory subunit beta [K02649]
- PRKCA (112652873): protein kinase C alpha type isoform X1 [K02677; EC 2.7.11.13]
- HRAS (112663536): GTPase HRas isoform X1 [K02833]
- SOS2 (112657995): son of sevenless homolog 2 isoform X1 [K03099]
- SOS1 (112664493): son of sevenless homolog 1 isoform X1 [K03099]
- TNF (112641287): tumor necrosis factor [K03156]
- PPP3CA (112644642): protein phosphatase 3 catalytic subunit alpha isoform X1 [K04348; EC 3.1.3.16]
- PPP3CB (112651490): serine/threonine-protein phosphatase 2B catalytic subunit beta isoform isoform X1 [K04348; EC 3.1.3.16]
- PPP3CC (112669758): serine/threonine-protein phosphatase 2B catalytic subunit gamma isoform isoform X2 [K04348; EC 3.1.3.16]
- GRB2 (112672798): growth factor receptor-bound protein 2 [K04364]
- BRAF (112650991): serine/threonine-protein kinase B-raf isoform X5 [K04365; EC 2.7.11.1]
- RAF1 (112661394): RAF proto-oncogene serine/threonine-protein kinase isoform X1 [K04366; EC 2.7.11.1]
- MAP2K1 (112675721): dual specificity mitogen-activated protein kinase kinase 1 [K04368; EC 2.7.12.2]
- MAP2K2 (112666294): dual specificity mitogen-activated protein kinase kinase 2 isoform X1 [K04369; EC 2.7.12.2]
- MAPK3 (112640050): mitogen-activated protein kinase 3 isoform X1 [K04371; EC 2.7.11.24]
- 112669083: mitogen-activated protein kinase 3-like [K04371; EC 2.7.11.24]
- MAPK1 (112677029): mitogen-activated protein kinase 1 [K04371; EC 2.7.11.24]
- FASLG (112648603): tumor necrosis factor ligand superfamily member 6 [K04389]
- FAS (112656223): tumor necrosis factor receptor superfamily member 6 isoform X2 [K04390]
- RAC1 (112646333): ras-related C3 botulinum toxin substrate 1 isoform X2 [K04392]
- PAK1 (112642133): serine/threonine-protein kinase PAK 1 [K04409; EC 2.7.11.1]
- NFATC1 (112643925): nuclear factor of activated T-cells, cytoplasmic 1 isoform X3 [K04446]
- IFNG (112677888): interferon gamma [K04687]
- TNFSF10 (112645969): tumor necrosis factor ligand superfamily member 10 isoform X1 [K04721]
- 112667429: BH3 interacting domain death agonist [K04726]
- BID (118352478): BH3-interacting domain death agonist isoform X1 [K04726]
- IFNAR1 (112661621): interferon alpha/beta receptor 1 isoform X1 [K05130]
- IFNAR2 (112661687): interferon alpha/beta receptor 2 isoform X1 [K05131]
- IFNGR1 (112644179): interferon gamma receptor 1 [K05132]
- IFNGR2 (112661608): interferon gamma receptor 2 isoform X1 [K05133]
- 112650216: interferon alpha [K05414]
- 112650218: interferon alpha [K05414]
- 112650347: interferon alpha [K05414]
- 112650391: interferon alpha [K05414]
- 112650394: interferon alpha [K05414]
- 112650424: interferon alpha [K05414]
- 112650509: interferon alpha [K05414]
- 112662614: interferon alpha [K05414]
- 112662615: interferon alpha [K05414]
- 112662616: interferon alpha [K05414]
- 118350179: interferon alpha [K05414]
- 118350181: interferon alpha [K05414]
- 118350183: interferon alpha [K05414]
- 118350222: interferon alpha [K05414]
- 118350223: interferon alpha [K05414]
- 118350228: interferon alpha [K05414]
- 125756056: interferon alpha [K05414]
- 125756057: interferon alpha [K05414]
- IFNB1 (112650215): interferon beta [K05415]
- CSF2 (112650098): granulocyte-macrophage colony-stimulating factor [K05427]
- PTPN6 (112675367): tyrosine-protein phosphatase non-receptor type 6 isoform X2 [K05697; EC 3.1.3.48]
- FYN (112658623): tyrosine-protein kinase Fyn isoform X1 [K05703; EC 2.7.10.2]
- ITGAL (112640092): integrin alpha-L isoform X1 [K05718]
- VAV3 (112640748): guanine nucleotide exchange factor VAV3 isoform X1 [K05730]
- VAV1 (112666384): proto-oncogene vav isoform X1 [K05730]
- VAV2 (112677396): guanine nucleotide exchange factor VAV2 isoform X8 [K05730]
- SYK (112644845): tyrosine-protein kinase SYK isoform X3 [K05855; EC 2.7.10.2]
- LCK (112660139): tyrosine-protein kinase Lck [K05856; EC 2.7.10.2]
- PLCG2 (112646723): 1-phosphatidylinositol 4,5-bisphosphate phosphodiesterase gamma-2 [K05859; EC 3.1.4.11]
- PTK2B (112669698): protein-tyrosine kinase 2-beta isoform X1 [K05871; EC 2.7.10.2]
- PPP3R2 (112650031): calcineurin subunit B type 2 [K06268]
- PPP3R1 (112673922): calcineurin subunit B type 1 isoform X1 [K06268]
- SHC1 (112648956): SHC-transforming protein 1 isoform X1 [K06279]
- CD247 (112648694): CD3Z antigen, zeta polypeptide [K06453]
- 112643037: low affinity immunoglobulin gamma Fc receptor III [K06463]
- ITGB2 (112669226): integrin beta-2 isoform X1 [K06464]
- CD48 (112643001): CD48 antigen isoform X1 [K06479]
- ICAM1 (125753100): intercellular adhesion molecule 1 [K06490]
- KLRD1 (118352508): killer cell lectin-like receptor subfamily D member 1 [K06516]
- ICAM2 (112652926): intercellular adhesion molecule 2 isoform X3 [K06523]
- CD244 (112643006): natural killer cell receptor 2B4 [K06582]
- KLRK1 (112665382): killer cell lectin-like receptor subfamily K member 1 [K06728]
- NCR1 (112645012): natural cytotoxicity triggering receptor 1 [K06741]
- NCR2 (112641853): natural cytotoxicity triggering receptor 2 [K06742]
- NCR3 (112641293): natural cytotoxicity triggering receptor 3 [K06743]
- 125755517: immunoglobulin gamma-1 heavy chain-like [K06856]
- AGRN (112647029): agrin isoform X15 [K07293; EC 3.1.3.48]
- PTPN11 (112676579): tyrosine-protein phosphatase non-receptor type 11 isoform X1 [K07293; EC 3.1.3.48]
- 112670773: tyrosine-protein kinase ZAP-70 [K07360; EC 2.7.10.2]
- LCP2 (112651258): lymphocyte cytosolic protein 2 [K07361]
- LAT (112640021): linker for activation of T cells family member 1 [K07362]
- PRF1 (112651432): perforin 1 [K07818]
- KRAS (112665533): GTPase KRas isoform X1 [K07827]
- NRAS (112664166): GTPase NRas [K07828]
- RAC2 (112668452): ras-related C3 botulinum toxin substrate 2 isoform X1 [K07860]
- RAC3 (112672959): ras-related C3 botulinum toxin substrate 3 isoform X1 [K07861]
- FCER1G (112643026): high affinity immunoglobulin epsilon receptor subunit gamma [K07983]
- SH3BP2 (112653343): SH3-domain binding protein 2 [K07984]
- 112644296: UL16 binding protein [K07986]
- 112643455: retinoic acid early transcript 1 [K07987]
- HCST (112643628): hematopoietic cell signal transducer [K07988]
- SH2D1B (112643053): SH2 domain-containing protein 1B [K07989]
- SH2D1A (112649135): SH2 domain-containing protein 1A [K07990]
- TYROBP (112643619): TYRO protein tyrosine kinase binding protein [K07992]
- ARAF (112673245): serine/threonine-protein kinase A-Raf [K08845; EC 2.7.11.1]
- NFATC2 (112674125): nuclear factor of activated T-cells, cytoplasmic 2 isoform X1 [K17332]
- SHC2 (112666141): SHC-transforming protein 2 isoform X3 [K17447]
- SHC3 (112644865): SHC-transforming protein 3 [K17448]
- SHC4 (112675960): SHC-transforming protein 4 isoform X1 [K17449]
- PRKCB (112640230): protein kinase C beta type isoform X1 [K19662; EC 2.7.11.13]
- PRKCG (112645036): protein kinase C gamma type [K19663; EC 2.7.11.13]
- LAT2 (112646134): linker for activation of T-cells family member 2 [K26356]
